# Metabolic pathways - Photobacterium gaetbulicola (part 1 of 9)
KEGG pathway pgb01100
Organism: Photobacterium gaetbulicola (Prokaryotes > Bacteria > other Gammaproteobacteria > Photobacterium)
Genes are placed on KEGG's reference pathway by orthology. The organism may not use every step.
Class: Pathway map

## Fatty acid biosynthesis, elongation (module M00083, complete in this genome)
1. Acetyl-[acyl-carrier protein] + Malonyl-[acyl-carrier protein] <=> Acetoacetyl-[acp]. Acetyl-[acyl-carrier protein] + Malonyl-[acyl-carrier protein] <=> Acetoacetyl-[acp] + CO2 + Acyl-carrier protein (R04355, EC 2.3.1.179, 2.3.1.41). Catalysed by 3-oxoacyl-[acyl-carrier-protein] synthase I: H744_2c2797; 3-oxoacyl-[acyl-carrier-protein] synthase II: H744_1c1530, H744_1c1532, H744_2c2615.
2. Acetoacetyl-[acp] <=> (3R)-3-Hydroxybutanoyl-[acyl-carrier protein]. (3R)-3-Hydroxybutanoyl-[acyl-carrier protein] + NADP+ <=> Acetoacetyl-[acp] + NADPH + H+ (R04533, EC 1.1.1.100). Catalysed by 3-oxoacyl-[acyl-carrier protein] reductase: H744_1c0867, H744_1c1295, H744_1c1527, H744_1c1641, H744_2c2617.
3. (3R)-3-Hydroxybutanoyl-[acyl-carrier protein] <=> But-2-enoyl-[acyl-carrier protein]. (3R)-3-Hydroxybutanoyl-[acyl-carrier protein] <=> But-2-enoyl-[acyl-carrier protein] + H2O (R04428, EC 4.2.1.59). Catalysed by 3-hydroxyacyl-[acyl-carrier protein] dehydratase / trans-2-decenoyl-[acyl-carrier protein] isomerase: H744_2c1962; 3-hydroxyacyl-[acyl-carrier-protein] dehydratase: H744_2c0934.
4. But-2-enoyl-[acyl-carrier protein] <=> Butyryl-[acp]. Butyryl-[acp] + NAD+ <=> But-2-enoyl-[acyl-carrier protein] + NADH + H+ (R04429, EC 1.3.1.9). Catalysed by enoyl-[acyl-carrier protein] reductase / trans-2-enoyl-CoA reductase (NAD+): H744_1c1594, H744_2c1436.
5. Butyryl-[acp] + Malonyl-[acyl-carrier protein] <=> 3-Oxohexanoyl-[acp]. Butyryl-[acp] + Malonyl-[acyl-carrier protein] <=> 3-Oxohexanoyl-[acp] + CO2 + Acyl-carrier protein (R04952, EC 2.3.1.179, 2.3.1.41). Catalysed by 3-oxoacyl-[acyl-carrier-protein] synthase I: H744_2c2797; 3-oxoacyl-[acyl-carrier-protein] synthase II: H744_1c1530, H744_1c1532, H744_2c2615.
6. 3-Oxohexanoyl-[acp] <=> (3R)-3-Hydroxyhexanoyl-[acyl-carrier protein]. (3R)-3-Hydroxyhexanoyl-[acyl-carrier protein] + NADP+ <=> 3-Oxohexanoyl-[acp] + NADPH + H+ (R04953, EC 1.1.1.100). Catalysed by 3-oxoacyl-[acyl-carrier protein] reductase: H744_1c0867, H744_1c1295, H744_1c1527, H744_1c1641, H744_2c2617.
7. (3R)-3-Hydroxyhexanoyl-[acyl-carrier protein] <=> trans-Hex-2-enoyl-[acp]. (3R)-3-Hydroxyhexanoyl-[acyl-carrier protein] <=> trans-Hex-2-enoyl-[acp] + H2O (R04954, EC 4.2.1.59). Catalysed by 3-hydroxyacyl-[acyl-carrier protein] dehydratase / trans-2-decenoyl-[acyl-carrier protein] isomerase: H744_2c1962; 3-hydroxyacyl-[acyl-carrier-protein] dehydratase: H744_2c0934.
8. trans-Hex-2-enoyl-[acp] <=> Hexanoyl-[acp]. Hexanoyl-[acp] + NAD+ <=> trans-Hex-2-enoyl-[acp] + NADH + H+ (R04955, EC 1.3.1.9). Catalysed by enoyl-[acyl-carrier protein] reductase / trans-2-enoyl-CoA reductase (NAD+): H744_1c1594, H744_2c1436.
9. Hexanoyl-[acp] + Malonyl-[acyl-carrier protein] <=> 3-Oxooctanoyl-[acp]. Hexanoyl-[acp] + Malonyl-[acyl-carrier protein] <=> 3-Oxooctanoyl-[acp] + CO2 + Acyl-carrier protein (R04957, EC 2.3.1.179, 2.3.1.41). Catalysed by 3-oxoacyl-[acyl-carrier-protein] synthase I: H744_2c2797; 3-oxoacyl-[acyl-carrier-protein] synthase II: H744_1c1530, H744_1c1532, H744_2c2615.
10. 3-Oxooctanoyl-[acp] <=> (3R)-3-Hydroxyoctanoyl-[acyl-carrier protein]. (3R)-3-Hydroxyoctanoyl-[acyl-carrier protein] + NADP+ <=> 3-Oxooctanoyl-[acp] + NADPH + H+ (R04536, EC 1.1.1.100). Catalysed by 3-oxoacyl-[acyl-carrier protein] reductase: H744_1c0867, H744_1c1295, H744_1c1527, H744_1c1641, H744_2c2617.
11. (3R)-3-Hydroxyoctanoyl-[acyl-carrier protein] <=> trans-Oct-2-enoyl-[acp]. (3R)-3-Hydroxyoctanoyl-[acyl-carrier protein] <=> trans-Oct-2-enoyl-[acp] + H2O (R04537, EC 4.2.1.59). Catalysed by 3-hydroxyacyl-[acyl-carrier protein] dehydratase / trans-2-decenoyl-[acyl-carrier protein] isomerase: H744_2c1962; 3-hydroxyacyl-[acyl-carrier-protein] dehydratase: H744_2c0934.
12. trans-Oct-2-enoyl-[acp] <=> Octanoyl-[acp]. Octanoyl-[acp] + NAD+ <=> trans-Oct-2-enoyl-[acp] + NADH + H+ (R04958, EC 1.3.1.9). Catalysed by enoyl-[acyl-carrier protein] reductase / trans-2-enoyl-CoA reductase (NAD+): H744_1c1594, H744_2c1436.
13. Octanoyl-[acp] + Malonyl-[acyl-carrier protein] <=> 3-Oxodecanoyl-[acp]. Octanoyl-[acp] + Malonyl-[acyl-carrier protein] <=> 3-Oxodecanoyl-[acp] + CO2 + Acyl-carrier protein (R04960, EC 2.3.1.179, 2.3.1.41). Catalysed by 3-oxoacyl-[acyl-carrier-protein] synthase I: H744_2c2797; 3-oxoacyl-[acyl-carrier-protein] synthase II: H744_1c1530, H744_1c1532, H744_2c2615.
14. 3-Oxodecanoyl-[acp] <=> (3R)-3-Hydroxydecanoyl-[acyl-carrier protein]. (3R)-3-Hydroxydecanoyl-[acyl-carrier protein] + NADP+ <=> 3-Oxodecanoyl-[acp] + NADPH (R04534, EC 1.1.1.100). Catalysed by 3-oxoacyl-[acyl-carrier protein] reductase: H744_1c0867, H744_1c1295, H744_1c1527, H744_1c1641, H744_2c2617.
15. (3R)-3-Hydroxydecanoyl-[acyl-carrier protein] <=> trans-Dec-2-enoyl-[acp]. (3R)-3-Hydroxydecanoyl-[acyl-carrier protein] <=> trans-Dec-2-enoyl-[acp] + H2O (R04535, EC 4.2.1.59). Catalysed by 3-hydroxyacyl-[acyl-carrier protein] dehydratase / trans-2-decenoyl-[acyl-carrier protein] isomerase: H744_2c1962; 3-hydroxyacyl-[acyl-carrier-protein] dehydratase: H744_2c0934.
16. trans-Dec-2-enoyl-[acp] <=> Decanoyl-[acp]. Decanoyl-[acp] + NAD+ <=> trans-Dec-2-enoyl-[acp] + NADH + H+ (R04961, EC 1.3.1.9). Catalysed by enoyl-[acyl-carrier protein] reductase / trans-2-enoyl-CoA reductase (NAD+): H744_1c1594, H744_2c1436.
17. Decanoyl-[acp] + Malonyl-[acyl-carrier protein] <=> 3-Oxododecanoyl-[acp]. Decanoyl-[acp] + Malonyl-[acyl-carrier protein] <=> 3-Oxododecanoyl-[acp] + CO2 + Acyl-carrier protein (R04963, EC 2.3.1.179, 2.3.1.41). Catalysed by 3-oxoacyl-[acyl-carrier-protein] synthase I: H744_2c2797; 3-oxoacyl-[acyl-carrier-protein] synthase II: H744_1c1530, H744_1c1532, H744_2c2615.
18. 3-Oxododecanoyl-[acp] <=> (3R)-3-Hydroxydodecanoyl-[acyl-carrier protein]. (3R)-3-Hydroxydodecanoyl-[acyl-carrier protein] + NADP+ <=> 3-Oxododecanoyl-[acp] + NADPH + H+ (R04964, EC 1.1.1.100). Catalysed by 3-oxoacyl-[acyl-carrier protein] reductase: H744_1c0867, H744_1c1295, H744_1c1527, H744_1c1641, H744_2c2617.
19. (3R)-3-Hydroxydodecanoyl-[acyl-carrier protein] <=> trans-Dodec-2-enoyl-[acp]. (3R)-3-Hydroxydodecanoyl-[acyl-carrier protein] <=> trans-Dodec-2-enoyl-[acp] + H2O (R04965, EC 4.2.1.59). Catalysed by 3-hydroxyacyl-[acyl-carrier protein] dehydratase / trans-2-decenoyl-[acyl-carrier protein] isomerase: H744_2c1962; 3-hydroxyacyl-[acyl-carrier-protein] dehydratase: H744_2c0934.
20. trans-Dodec-2-enoyl-[acp] <=> Dodecanoyl-[acyl-carrier protein]. Dodecanoyl-[acyl-carrier protein] + NAD+ <=> trans-Dodec-2-enoyl-[acp] + NADH + H+ (R04724, EC 1.3.1.9). Catalysed by enoyl-[acyl-carrier protein] reductase / trans-2-enoyl-CoA reductase (NAD+): H744_1c1594, H744_2c1436.
21. Dodecanoyl-[acyl-carrier protein] + Malonyl-[acyl-carrier protein] <=> 3-Oxotetradecanoyl-[acp]. Dodecanoyl-[acyl-carrier protein] + Malonyl-[acyl-carrier protein] <=> 3-Oxotetradecanoyl-[acp] + CO2 + Acyl-carrier protein (R04726, EC 2.3.1.179, 2.3.1.41). Catalysed by 3-oxoacyl-[acyl-carrier-protein] synthase I: H744_2c2797; 3-oxoacyl-[acyl-carrier-protein] synthase II: H744_1c1530, H744_1c1532, H744_2c2615.
22. 3-Oxotetradecanoyl-[acp] <=> (3R)-3-Hydroxytetradecanoyl-[acyl-carrier protein]. (3R)-3-Hydroxytetradecanoyl-[acyl-carrier protein] + NADP+ <=> 3-Oxotetradecanoyl-[acp] + NADPH + H+ (R04566, EC 1.1.1.100). Catalysed by 3-oxoacyl-[acyl-carrier protein] reductase: H744_1c0867, H744_1c1295, H744_1c1527, H744_1c1641, H744_2c2617.
23. (3R)-3-Hydroxytetradecanoyl-[acyl-carrier protein] <=> trans-Tetradec-2-enoyl-[acp]. (3R)-3-Hydroxytetradecanoyl-[acyl-carrier protein] <=> trans-Tetradec-2-enoyl-[acp] + H2O (R04568, EC 4.2.1.59). Catalysed by 3-hydroxyacyl-[acyl-carrier protein] dehydratase / trans-2-decenoyl-[acyl-carrier protein] isomerase: H744_2c1962; 3-hydroxyacyl-[acyl-carrier-protein] dehydratase: H744_2c0934.
24. trans-Tetradec-2-enoyl-[acp] <=> Tetradecanoyl-[acp]. Tetradecanoyl-[acp] + NAD+ <=> trans-Tetradec-2-enoyl-[acp] + NADH + H+ (R04966, EC 1.3.1.9). Catalysed by enoyl-[acyl-carrier protein] reductase / trans-2-enoyl-CoA reductase (NAD+): H744_1c1594, H744_2c1436.
25. Tetradecanoyl-[acp] + Malonyl-[acyl-carrier protein] <=> 3-Oxohexadecanoyl-[acp]. Tetradecanoyl-[acp] + Malonyl-[acyl-carrier protein] <=> 3-Oxohexadecanoyl-[acp] + CO2 + Acyl-carrier protein (R04968, EC 2.3.1.179, 2.3.1.41). Catalysed by 3-oxoacyl-[acyl-carrier-protein] synthase I: H744_2c2797; 3-oxoacyl-[acyl-carrier-protein] synthase II: H744_1c1530, H744_1c1532, H744_2c2615.
26. 3-Oxohexadecanoyl-[acp] <=> (3R)-3-Hydroxypalmitoyl-[acyl-carrier protein]. (3R)-3-Hydroxypalmitoyl-[acyl-carrier protein] + NADP+ <=> 3-Oxohexadecanoyl-[acp] + NADPH + H+ (R04543, EC 1.1.1.100). Catalysed by 3-oxoacyl-[acyl-carrier protein] reductase: H744_1c0867, H744_1c1295, H744_1c1527, H744_1c1641, H744_2c2617.
27. (3R)-3-Hydroxypalmitoyl-[acyl-carrier protein] <=> trans-Hexadec-2-enoyl-[acp]. (3R)-3-Hydroxypalmitoyl-[acyl-carrier protein] <=> trans-Hexadec-2-enoyl-[acp] + H2O (R04544, EC 4.2.1.59). Catalysed by 3-hydroxyacyl-[acyl-carrier protein] dehydratase / trans-2-decenoyl-[acyl-carrier protein] isomerase: H744_2c1962; 3-hydroxyacyl-[acyl-carrier-protein] dehydratase: H744_2c0934.
28. trans-Hexadec-2-enoyl-[acp] <=> Hexadecanoyl-[acp]. Hexadecanoyl-[acp] + NAD+ <=> trans-Hexadec-2-enoyl-[acp] + NADH + H+ (R04969, EC 1.3.1.9). Catalysed by enoyl-[acyl-carrier protein] reductase / trans-2-enoyl-CoA reductase (NAD+): H744_1c1594, H744_2c1436.

## beta-Oxidation (module M00087, complete in this genome)
1. Palmitoyl-CoA <=> trans-Hexadec-2-enoyl-CoA. Palmitoyl-CoA + FAD <=> trans-Hexadec-2-enoyl-CoA + FADH2 (R01279, EC 1.3.99.-). Catalysed by acyl-CoA dehydrogenase: H744_2c0975, H744_2c1435.
2. trans-Hexadec-2-enoyl-CoA <=> (S)-3-Hydroxyhexadecanoyl-CoA. (S)-3-Hydroxyhexadecanoyl-CoA <=> trans-Hexadec-2-enoyl-CoA + H2O (R04738, EC 4.2.1.17). Catalysed by 3-hydroxyacyl-CoA dehydrogenase / enoyl-CoA hydratase / 3-hydroxybutyryl-CoA epimerase: H744_2c1167; 3-hydroxyacyl-CoA dehydrogenase / enoyl-CoA hydratase / 3-hydroxybutyryl-CoA epimerase / enoyl-CoA isomerase: H744_1c1351, H744_2c0335.
3. (S)-3-Hydroxyhexadecanoyl-CoA <=> 3-Oxopalmitoyl-CoA. (S)-3-Hydroxyhexadecanoyl-CoA + NAD+ <=> 3-Oxopalmitoyl-CoA + NADH + H+ (R04737, EC 1.1.1.35). Catalysed by 3-hydroxyacyl-CoA dehydrogenase / enoyl-CoA hydratase / 3-hydroxybutyryl-CoA epimerase: H744_2c1167; 3-hydroxyacyl-CoA dehydrogenase / enoyl-CoA hydratase / 3-hydroxybutyryl-CoA epimerase / enoyl-CoA isomerase: H744_1c1351, H744_2c0335.
4. 3-Oxopalmitoyl-CoA <=> Tetradecanoyl-CoA + Acetyl-CoA. Tetradecanoyl-CoA + Acetyl-CoA <=> CoA + 3-Oxopalmitoyl-CoA (R03991, EC 2.3.1.16). Catalysed by acetyl-CoA acyltransferase: H744_1c1352, H744_2c0334, H744_2c1166.
5. Tetradecanoyl-CoA <=> trans-Tetradec-2-enoyl-CoA. Tetradecanoyl-CoA + FAD <=> trans-Tetradec-2-enoyl-CoA + FADH2 (R03990, EC 1.3.99.-). Catalysed by acyl-CoA dehydrogenase: H744_2c0975, H744_2c1435.
6. trans-Tetradec-2-enoyl-CoA <=> (S)-3-Hydroxytetradecanoyl-CoA. (S)-3-Hydroxytetradecanoyl-CoA <=> trans-Tetradec-2-enoyl-CoA + H2O (R04740, EC 4.2.1.17). Catalysed by 3-hydroxyacyl-CoA dehydrogenase / enoyl-CoA hydratase / 3-hydroxybutyryl-CoA epimerase: H744_2c1167; 3-hydroxyacyl-CoA dehydrogenase / enoyl-CoA hydratase / 3-hydroxybutyryl-CoA epimerase / enoyl-CoA isomerase: H744_1c1351, H744_2c0335.
7. (S)-3-Hydroxytetradecanoyl-CoA <=> 3-Oxotetradecanoyl-CoA. (S)-3-Hydroxytetradecanoyl-CoA + NAD+ <=> 3-Oxotetradecanoyl-CoA + NADH (R04739, EC 1.1.1.35). Catalysed by 3-hydroxyacyl-CoA dehydrogenase / enoyl-CoA hydratase / 3-hydroxybutyryl-CoA epimerase: H744_2c1167; 3-hydroxyacyl-CoA dehydrogenase / enoyl-CoA hydratase / 3-hydroxybutyryl-CoA epimerase / enoyl-CoA isomerase: H744_1c1351, H744_2c0335.
8. 3-Oxotetradecanoyl-CoA <=> Lauroyl-CoA + Acetyl-CoA. Lauroyl-CoA + Acetyl-CoA <=> CoA + 3-Oxotetradecanoyl-CoA (R03858, EC 2.3.1.16). Catalysed by acetyl-CoA acyltransferase: H744_1c1352, H744_2c0334, H744_2c1166.
9. Lauroyl-CoA <=> 2-trans-Dodecenoyl-CoA. Lauroyl-CoA + FAD <=> 2-trans-Dodecenoyl-CoA + FADH2 (R03857, EC 1.3.99.-). Catalysed by acyl-CoA dehydrogenase: H744_2c0975, H744_2c1435.
10. 2-trans-Dodecenoyl-CoA <=> (S)-3-Hydroxydodecanoyl-CoA. (S)-3-Hydroxydodecanoyl-CoA <=> 2-trans-Dodecenoyl-CoA + H2O (R04170, EC 4.2.1.17). Catalysed by 3-hydroxyacyl-CoA dehydrogenase / enoyl-CoA hydratase / 3-hydroxybutyryl-CoA epimerase: H744_2c1167; 3-hydroxyacyl-CoA dehydrogenase / enoyl-CoA hydratase / 3-hydroxybutyryl-CoA epimerase / enoyl-CoA isomerase: H744_1c1351, H744_2c0335.
11. (S)-3-Hydroxydodecanoyl-CoA <=> 3-Oxododecanoyl-CoA. (S)-3-Hydroxydodecanoyl-CoA + NAD+ <=> 3-Oxododecanoyl-CoA + NADH + H+ (R04741, EC 1.1.1.35). Catalysed by 3-hydroxyacyl-CoA dehydrogenase / enoyl-CoA hydratase / 3-hydroxybutyryl-CoA epimerase: H744_2c1167; 3-hydroxyacyl-CoA dehydrogenase / enoyl-CoA hydratase / 3-hydroxybutyryl-CoA epimerase / enoyl-CoA isomerase: H744_1c1351, H744_2c0335.
12. 3-Oxododecanoyl-CoA <=> Decanoyl-CoA + Acetyl-CoA. Decanoyl-CoA + Acetyl-CoA <=> CoA + 3-Oxododecanoyl-CoA (R04742, EC 2.3.1.16). Catalysed by acetyl-CoA acyltransferase: H744_1c1352, H744_2c0334, H744_2c1166.
13. Decanoyl-CoA <=> trans-Dec-2-enoyl-CoA. Decanoyl-CoA + FAD <=> trans-Dec-2-enoyl-CoA + FADH2 (R04754, EC 1.3.99.-). Catalysed by acyl-CoA dehydrogenase: H744_2c0975, H744_2c1435.
14. trans-Dec-2-enoyl-CoA <=> (S)-Hydroxydecanoyl-CoA. (S)-Hydroxydecanoyl-CoA <=> trans-Dec-2-enoyl-CoA + H2O (R04744, EC 4.2.1.17). Catalysed by 3-hydroxyacyl-CoA dehydrogenase / enoyl-CoA hydratase / 3-hydroxybutyryl-CoA epimerase: H744_2c1167; 3-hydroxyacyl-CoA dehydrogenase / enoyl-CoA hydratase / 3-hydroxybutyryl-CoA epimerase / enoyl-CoA isomerase: H744_1c1351, H744_2c0335.
15. (S)-Hydroxydecanoyl-CoA <=> 3-Oxodecanoyl-CoA. Reaction R04743. No gene is listed for this step.
16. 3-Oxodecanoyl-CoA <=> Octanoyl-CoA + Acetyl-CoA. Octanoyl-CoA + Acetyl-CoA <=> CoA + 3-Oxodecanoyl-CoA (R03778, EC 2.3.1.16). Catalysed by acetyl-CoA acyltransferase: H744_1c1352, H744_2c0334, H744_2c1166.
17. Octanoyl-CoA <=> trans-Oct-2-enoyl-CoA. Octanoyl-CoA + FAD <=> trans-Oct-2-enoyl-CoA + FADH2 (R03777, EC 1.3.99.-). Catalysed by acyl-CoA dehydrogenase: H744_2c0975, H744_2c1435.
18. trans-Oct-2-enoyl-CoA <=> (S)-3-Hydroxyoctanoyl-CoA. (S)-3-Hydroxyoctanoyl-CoA <=> trans-Oct-2-enoyl-CoA + H2O (R04746, EC 4.2.1.17). Catalysed by 3-hydroxyacyl-CoA dehydrogenase / enoyl-CoA hydratase / 3-hydroxybutyryl-CoA epimerase: H744_2c1167; 3-hydroxyacyl-CoA dehydrogenase / enoyl-CoA hydratase / 3-hydroxybutyryl-CoA epimerase / enoyl-CoA isomerase: H744_1c1351, H744_2c0335.
19. (S)-3-Hydroxyoctanoyl-CoA <=> 3-Oxooctanoyl-CoA. (S)-3-Hydroxyoctanoyl-CoA + NAD+ <=> 3-Oxooctanoyl-CoA + NADH + H+ (R04745, EC 1.1.1.35). Catalysed by 3-hydroxyacyl-CoA dehydrogenase / enoyl-CoA hydratase / 3-hydroxybutyryl-CoA epimerase: H744_2c1167; 3-hydroxyacyl-CoA dehydrogenase / enoyl-CoA hydratase / 3-hydroxybutyryl-CoA epimerase / enoyl-CoA isomerase: H744_1c1351, H744_2c0335.
20. 3-Oxooctanoyl-CoA <=> Hexanoyl-CoA + Acetyl-CoA. Hexanoyl-CoA + Acetyl-CoA <=> CoA + 3-Oxooctanoyl-CoA (R04747, EC 2.3.1.16). Catalysed by acetyl-CoA acyltransferase: H744_1c1352, H744_2c0334, H744_2c1166.
21. Hexanoyl-CoA <=> trans-Hex-2-enoyl-CoA. Hexanoyl-CoA + FAD <=> trans-Hex-2-enoyl-CoA + FADH2 (R04751, EC 1.3.99.-). Catalysed by acyl-CoA dehydrogenase: H744_2c0975, H744_2c1435.
22. trans-Hex-2-enoyl-CoA <=> (S)-Hydroxyhexanoyl-CoA. (S)-Hydroxyhexanoyl-CoA <=> trans-Hex-2-enoyl-CoA + H2O (R04749, EC 4.2.1.17). Catalysed by 3-hydroxyacyl-CoA dehydrogenase / enoyl-CoA hydratase / 3-hydroxybutyryl-CoA epimerase: H744_2c1167; 3-hydroxyacyl-CoA dehydrogenase / enoyl-CoA hydratase / 3-hydroxybutyryl-CoA epimerase / enoyl-CoA isomerase: H744_1c1351, H744_2c0335.
23. (S)-Hydroxyhexanoyl-CoA <=> 3-Oxohexanoyl-CoA. (S)-Hydroxyhexanoyl-CoA + NAD+ <=> 3-Oxohexanoyl-CoA + NADH + H+ (R04748, EC 1.1.1.35). Catalysed by 3-hydroxyacyl-CoA dehydrogenase / enoyl-CoA hydratase / 3-hydroxybutyryl-CoA epimerase: H744_2c1167; 3-hydroxyacyl-CoA dehydrogenase / enoyl-CoA hydratase / 3-hydroxybutyryl-CoA epimerase / enoyl-CoA isomerase: H744_1c1351, H744_2c0335.
24. 3-Oxohexanoyl-CoA <=> Butanoyl-CoA + Acetyl-CoA. Acetyl-CoA + Butanoyl-CoA <=> CoA + 3-Oxohexanoyl-CoA (R01177, EC 2.3.1.16, 2.3.1.9). Catalysed by acetyl-CoA C-acetyltransferase: H744_1c0577, H744_1c0583, H744_1c0873; acetyl-CoA acyltransferase: H744_1c1352, H744_2c0334, H744_2c1166.
25. Butanoyl-CoA <=> Crotonoyl-CoA. Butanoyl-CoA + FAD <=> FADH2 + Crotonoyl-CoA (R01175, EC 1.3.99.-). Catalysed by acyl-CoA dehydrogenase: H744_2c0975, H744_2c1435.
26. Crotonoyl-CoA <=> (S)-3-Hydroxybutanoyl-CoA. (S)-3-Hydroxybutanoyl-CoA <=> Crotonoyl-CoA + H2O (R03026, EC 4.2.1.17). Catalysed by 3-hydroxyacyl-CoA dehydrogenase / enoyl-CoA hydratase / 3-hydroxybutyryl-CoA epimerase: H744_2c1167; 3-hydroxyacyl-CoA dehydrogenase / enoyl-CoA hydratase / 3-hydroxybutyryl-CoA epimerase / enoyl-CoA isomerase: H744_1c1351, H744_2c0335.
27. (S)-3-Hydroxybutanoyl-CoA <=> Acetoacetyl-CoA. (S)-3-Hydroxybutanoyl-CoA + NAD+ <=> Acetoacetyl-CoA + NADH + H+ (R01975, EC 1.1.1.35). Catalysed by 3-hydroxyacyl-CoA dehydrogenase / enoyl-CoA hydratase / 3-hydroxybutyryl-CoA epimerase: H744_2c1167; 3-hydroxyacyl-CoA dehydrogenase / enoyl-CoA hydratase / 3-hydroxybutyryl-CoA epimerase / enoyl-CoA isomerase: H744_1c1351, H744_2c0335.
28. Acetoacetyl-CoA <=> Acetyl-CoA. 2 Acetyl-CoA <=> CoA + Acetoacetyl-CoA (R00238, EC 2.3.1.16, 2.3.1.9). Catalysed by acetyl-CoA C-acetyltransferase: H744_1c0577, H744_1c0583, H744_1c0873; acetyl-CoA acyltransferase: H744_1c1352, H744_2c0334, H744_2c1166.

## Tetrahydrofolate biosynthesis, GTP => THF (module M00126, complete in this genome)
1. GTP <=> Formamidopyrimidine nucleoside triphosphate. GTP + H2O <=> Formamidopyrimidine nucleoside triphosphate (R00428, EC 3.5.4.16). Catalysed by GTP cyclohydrolase IA: H744_2c1859.
2. Formamidopyrimidine nucleoside triphosphate <=> 2,5-Diaminopyrimidine nucleoside triphosphate. Formamidopyrimidine nucleoside triphosphate + H2O <=> 2,5-Diaminopyrimidine nucleoside triphosphate + Formate (R05046, EC 3.5.4.16). Catalysed by GTP cyclohydrolase IA: H744_2c1859.
3. 2,5-Diaminopyrimidine nucleoside triphosphate <=> 2,5-Diamino-6-(5'-triphosphoryl-3',4'-trihydroxy-2'-oxopentyl)-amino-4-oxopyrimidine (R05048, EC 3.5.4.16). Catalysed by GTP cyclohydrolase IA: H744_2c1859.
4. 2,5-Diamino-6-(5'-triphosphoryl-3',4'-trihydroxy-2'-oxopentyl)-amino-4-oxopyrimidine <=> 7,8-Dihydroneopterin 3'-triphosphate. 7,8-Dihydroneopterin 3'-triphosphate + H2O <=> 2,5-Diamino-6-(5'-triphosphoryl-3',4'-trihydroxy-2'-oxopentyl)-amino-4-oxopyrimidine (R04639, EC 3.5.4.16). Catalysed by GTP cyclohydrolase IA: H744_2c1859.
5. 7,8-Dihydroneopterin 3'-triphosphate <=> Dihydroneopterin phosphate. 7,8-Dihydroneopterin 3'-triphosphate + H2O <=> Dihydroneopterin phosphate + Diphosphate (R04638, EC 3.6.1.67). Catalysed by dihydroneopterin triphosphate diphosphatase: H744_1c0788, H744_1c1167.
6. Dihydroneopterin phosphate <=> 7,8-Dihydroneopterin. Reaction R04621. No gene is listed for this step.
  Alternative to steps 5-6: 7,8-Dihydroneopterin 3'-triphosphate <=> 7,8-Dihydroneopterin. 7,8-Dihydroneopterin 3'-triphosphate + 3 H2O <=> 7,8-Dihydroneopterin + 3 Orthophosphate (R04620, EC 3.1.3.1). Catalysed by alkaline phosphatase: H744_1c1549.
7. 7,8-Dihydroneopterin <=> 6-(Hydroxymethyl)-7,8-dihydropterin. 7,8-Dihydroneopterin <=> Glycolaldehyde + 6-(Hydroxymethyl)-7,8-dihydropterin (R03504, EC 4.1.2.25). Catalysed by 7,8-dihydroneopterin aldolase/epimerase/oxygenase: H744_2c3339.
8. 6-(Hydroxymethyl)-7,8-dihydropterin <=> 6-Hydroxymethyl-7,8-dihydropterin diphosphate. ATP + 6-(Hydroxymethyl)-7,8-dihydropterin <=> AMP + 6-Hydroxymethyl-7,8-dihydropterin diphosphate (R03503, EC 2.7.6.3). Catalysed by 2-amino-4-hydroxy-6-hydroxymethyldihydropteridine diphosphokinase: H744_2c0744, H744_2c3338.
9. From the product of step 7: 6-(Hydroxymethyl)-7,8-dihydropterin <=> Dihydropteroate. 6-(Hydroxymethyl)-7,8-dihydropterin + 4-Aminobenzoate <=> Dihydropteroate + H2O (R03066, EC 2.5.1.15). Catalysed by dihydropteroate synthase: H744_2c3186.
10. From the product of step 8: 6-Hydroxymethyl-7,8-dihydropterin diphosphate <=> Dihydropteroate. 6-Hydroxymethyl-7,8-dihydropterin diphosphate + 4-Aminobenzoate <=> Diphosphate + Dihydropteroate (R03067, EC 2.5.1.15). Catalysed by dihydropteroate synthase: H744_2c3186.
11. Dihydropteroate <=> Dihydrofolate. ATP + Dihydropteroate + L-Glutamate <=> ADP + Orthophosphate + Dihydrofolate (R02237, EC 6.3.2.12, 6.3.2.17). Catalysed by dihydrofolate synthase / folylpolyglutamate synthase: H744_2c2791.
12. Dihydrofolate <=> Tetrahydrofolate. Tetrahydrofolate + NAD+ <=> Dihydrofolate + NADH + H+ (R00936, EC 1.5.1.3). Catalysed by dihydrofolate reductase: H744_2c3377. Alternatively: Tetrahydrofolate + NADP+ <=> Dihydrofolate + NADPH + H+ (R00939, EC 1.5.1.3). Catalysed by dihydrofolate reductase: H744_2c3377.

## De novo purine biosynthesis, PRPP + glutamine => IMP (module M00048, complete in this genome)
1. 5-Phospho-alpha-D-ribose 1-diphosphate + L-Glutamine <=> 5-Phosphoribosylamine. 5-Phosphoribosylamine + Diphosphate + L-Glutamate <=> L-Glutamine + 5-Phospho-alpha-D-ribose 1-diphosphate + H2O (R01072, EC 2.4.2.14). Catalysed by amidophosphoribosyltransferase: H744_2c2788.
2. 5-Phosphoribosylamine <=> 5'-Phosphoribosylglycinamide. ATP + 5-Phosphoribosylamine + Glycine <=> ADP + Orthophosphate + 5'-Phosphoribosylglycinamide (R04144, EC 6.3.4.13). Catalysed by phosphoribosylamine---glycine ligase: H744_2c0130.
3. 5'-Phosphoribosylglycinamide <=> 5'-Phosphoribosyl-N-formylglycinamide. 10-Formyltetrahydrofolate + 5'-Phosphoribosylglycinamide <=> Tetrahydrofolate + 5'-Phosphoribosyl-N-formylglycinamide (R04325, EC 2.1.2.2). Catalysed by phosphoribosylglycinamide formyltransferase 1: H744_2c0979. Alternatively: Formate + ATP + 5'-Phosphoribosylglycinamide <=> ADP + Orthophosphate + 5'-Phosphoribosyl-N-formylglycinamide (R06974, EC 6.3.1.21). Catalysed by phosphoribosylglycinamide formyltransferase 2: H744_2c1913.
4. 5'-Phosphoribosyl-N-formylglycinamide <=> 2-(Formamido)-N1-(5'-phosphoribosyl)acetamidine. ATP + 5'-Phosphoribosyl-N-formylglycinamide + L-Glutamine + H2O <=> ADP + Orthophosphate + 2-(Formamido)-N1-(5'-phosphoribosyl)acetamidine + L-Glutamate (R04463, EC 6.3.5.3). Catalysed by phosphoribosylformylglycinamidine synthase: H744_2c3043.
5. 2-(Formamido)-N1-(5'-phosphoribosyl)acetamidine <=> Aminoimidazole ribotide. ATP + 2-(Formamido)-N1-(5'-phosphoribosyl)acetamidine <=> ADP + Orthophosphate + Aminoimidazole ribotide (R04208, EC 6.3.3.1). Catalysed by phosphoribosylformylglycinamidine cyclo-ligase: H744_2c0980.
6. Aminoimidazole ribotide <=> 5-Carboxyamino-1-(5-phospho-D-ribosyl)imidazole. ATP + Aminoimidazole ribotide + HCO3- <=> ADP + Orthophosphate + 5-Carboxyamino-1-(5-phospho-D-ribosyl)imidazole (R07404, EC 6.3.4.18). Catalysed by 5-(carboxyamino)imidazole ribonucleotide synthase: H744_2c0270.
7. 5-Carboxyamino-1-(5-phospho-D-ribosyl)imidazole <=> 1-(5-Phospho-D-ribosyl)-5-amino-4-imidazolecarboxylate (R07405, EC 5.4.99.18). Catalysed by 5-(carboxyamino)imidazole ribonucleotide mutase: H744_2c0269.
8. 1-(5-Phospho-D-ribosyl)-5-amino-4-imidazolecarboxylate <=> 1-(5'-Phosphoribosyl)-5-amino-4-(N-succinocarboxamide)-imidazole. ATP + 1-(5-Phospho-D-ribosyl)-5-amino-4-imidazolecarboxylate + L-Aspartate <=> ADP + Orthophosphate + 1-(5'-Phosphoribosyl)-5-amino-4-(N-succinocarboxamide)-imidazole (R04591, EC 6.3.2.6). Catalysed by phosphoribosylaminoimidazole-succinocarboxamide synthase: H744_2c1680.
9. 1-(5'-Phosphoribosyl)-5-amino-4-(N-succinocarboxamide)-imidazole <=> 1-(5'-Phosphoribosyl)-5-amino-4-imidazolecarboxamide. 1-(5'-Phosphoribosyl)-5-amino-4-(N-succinocarboxamide)-imidazole <=> Fumarate + 1-(5'-Phosphoribosyl)-5-amino-4-imidazolecarboxamide (R04559, EC 4.3.2.2). Catalysed by adenylosuccinate lyase: H744_2c1417.
10. 1-(5'-Phosphoribosyl)-5-amino-4-imidazolecarboxamide <=> 1-(5'-Phosphoribosyl)-5-formamido-4-imidazolecarboxamide. 10-Formyltetrahydrofolate + 1-(5'-Phosphoribosyl)-5-amino-4-imidazolecarboxamide <=> Tetrahydrofolate + 1-(5'-Phosphoribosyl)-5-formamido-4-imidazolecarboxamide (R04560, EC 2.1.2.3). Catalysed by phosphoribosylaminoimidazolecarboxamide formyltransferase / IMP cyclohydrolase: H744_2c0129.
11. 1-(5'-Phosphoribosyl)-5-formamido-4-imidazolecarboxamide <=> IMP. IMP + H2O <=> 1-(5'-Phosphoribosyl)-5-formamido-4-imidazolecarboxamide (R01127, EC 3.5.4.10). Catalysed by phosphoribosylaminoimidazolecarboxamide formyltransferase / IMP cyclohydrolase: H744_2c0129.

## Citrate cycle (TCA cycle, Krebs cycle) (module M00009, complete in this genome)
1. Acetyl-CoA + Oxaloacetate <=> Citrate. Citrate + CoA <=> Acetyl-CoA + H2O + Oxaloacetate (R00351, EC 2.3.3.1, 2.3.3.5). Catalysed by citrate synthase: H744_2c1252; 2-methylcitrate synthase: H744_1c1147, H744_2c2474.
2. Citrate <=> Isocitrate. Citrate <=> cis-Aconitate + H2O (R01325, EC 4.2.1.3). Catalysed by aconitate hydratase 2 / 2-methylisocitrate dehydratase: H744_2c0725. Then: Isocitrate <=> cis-Aconitate + H2O (R01900, EC 4.2.1.3). Catalysed by aconitate hydratase 2 / 2-methylisocitrate dehydratase: H744_2c0725. Alternatively: Citrate <=> Isocitrate (R01324, EC 4.2.1.3). Catalysed by aconitate hydratase 2 / 2-methylisocitrate dehydratase: H744_2c0725.
3. Isocitrate <=> 2-Oxoglutarate. Isocitrate + NADP+ <=> Oxalosuccinate + NADPH + H+ (R01899, EC 1.1.1.42). Catalysed by isocitrate dehydrogenase: H744_2c1421. Then: Oxalosuccinate <=> 2-Oxoglutarate + CO2 (R00268, EC 1.1.1.42). Catalysed by isocitrate dehydrogenase: H744_2c1421. Alternatively: Isocitrate + NADP+ <=> 2-Oxoglutarate + CO2 + NADPH + H+ (R00267, EC 1.1.1.42). Catalysed by isocitrate dehydrogenase: H744_2c1421.
4. 2-Oxoglutarate + Enzyme N6-(lipoyl)lysine => [Dihydrolipoyllysine-residue succinyltransferase] S-succinyldihydrolipoyllysine. 2-Oxoglutarate + Thiamin diphosphate <=> 3-Carboxy-1-hydroxypropyl-ThPP + CO2 (R00621, EC 1.2.4.2). Catalysed by 2-oxoglutarate dehydrogenase E1 component: H744_2c1257. Then: 3-Carboxy-1-hydroxypropyl-ThPP + Enzyme N6-(lipoyl)lysine <=> [Dihydrolipoyllysine-residue succinyltransferase] S-succinyldihydrolipoyllysine + Thiamin diphosphate (R03316, EC 1.2.4.2). Catalysed by 2-oxoglutarate dehydrogenase E1 component: H744_2c1257. Alternatively: 2-Oxoglutarate + Enzyme N6-(lipoyl)lysine <=> [Dihydrolipoyllysine-residue succinyltransferase] S-succinyldihydrolipoyllysine + CO2 (R01700, EC 1.2.4.2). Catalysed by 2-oxoglutarate dehydrogenase E1 component: H744_2c1257.
5. [Dihydrolipoyllysine-residue succinyltransferase] S-succinyldihydrolipoyllysine => Succinyl-CoA + Enzyme N6-(dihydrolipoyl)lysine. Succinyl-CoA + Enzyme N6-(dihydrolipoyl)lysine <=> CoA + [Dihydrolipoyllysine-residue succinyltransferase] S-succinyldihydrolipoyllysine (R02570, EC 2.3.1.61). Catalysed by 2-oxoglutarate dehydrogenase E2 component (dihydrolipoamide succinyltransferase): H744_2c1258.
6. Enzyme N6-(dihydrolipoyl)lysine <=> Enzyme N6-(lipoyl)lysine. Enzyme N6-(dihydrolipoyl)lysine + NAD+ <=> Enzyme N6-(lipoyl)lysine + NADH + H+ (R07618, EC 1.8.1.4). Catalysed by dihydrolipoyl dehydrogenase: H744_1c0631, H744_2c0529, H744_2c0722.
7. Succinyl-CoA <=> Succinate. ATP + Succinate + CoA <=> ADP + Orthophosphate + Succinyl-CoA (R00405, EC 6.2.1.5). Catalysed by succinyl-CoA synthetase alpha subunit: H744_2c1260; succinyl-CoA synthetase beta subunit: H744_2c1259.
8. Succinate <=> Fumarate. Quinone + Succinate <=> Hydroquinone + Fumarate (R02164, EC 1.3.5.1). Catalysed by succinate dehydrogenase flavoprotein subunit: H744_2c1255; succinate dehydrogenase iron-sulfur subunit: H744_2c1256; succinate dehydrogenase cytochrome b subunit: H744_2c1253; succinate dehydrogenase membrane anchor subunit: H744_2c1254; succinate dehydrogenase flavoprotein subunit: H744_2c0075; succinate dehydrogenase iron-sulfur subunit: H744_2c0076.
9. Fumarate <=> (S)-Malate. (S)-Malate <=> Fumarate + H2O (R01082, EC 4.2.1.2). Catalysed by fumarate hydratase, class I: H744_2c1450; fumarate hydratase, class II: H744_1c1059; fumarate hydratase E: H744_1c0030.
10. (S)-Malate <=> Oxaloacetate. (S)-Malate + NAD+ <=> Oxaloacetate + NADH + H+ (R00342, EC 1.1.1.37). Catalysed by malate dehydrogenase: H744_2c3385.

## Valine/isoleucine biosynthesis, pyruvate => valine / 2-oxobutanoate => isoleucine (module M00019, complete in this genome)
1. Pyruvate <=> (S)-2-Acetolactate. (S)-2-Acetolactate + CO2 <=> 2 Pyruvate (R00226, EC 2.2.1.6). Catalysed by acetolactate synthase I/II/III large subunit: H744_2c0289, H744_2c3350; acetolactate synthase I/III small subunit: H744_2c3349.
2. (S)-2-Acetolactate <=> 3-Hydroxy-3-methyl-2-oxobutanoic acid (R05071, EC 1.1.1.86). Catalysed by ketol-acid reductoisomerase: H744_2c0257.
3. 3-Hydroxy-3-methyl-2-oxobutanoic acid => (R)-2,3-Dihydroxy-3-methylbutanoate. (R)-2,3-Dihydroxy-3-methylbutanoate + NADP+ <=> 3-Hydroxy-3-methyl-2-oxobutanoic acid + NADPH + H+ (R04440, EC 1.1.1.86). Catalysed by ketol-acid reductoisomerase: H744_2c0257.
